One subsystem of ecModel_batch (SysBioChalmers/EnzymeConstrained_humanModels), a genome-scale metabolic model of Homo sapiens: 21240 reactions and 2308 genes (part 4 of 103).
The model file names no subsystems; reactions are grouped by the subsystem or pathway that their identifiers have in BiGG, VMH, KEGG or MetaCyc, so a group may be only a fragment of its pathway.

reaction | equation | compartment | EC | gene rule | PMID
(No9) | 9.61169e-07 prot_Q96P26 [extracellular] + pmet_HMR_4056 [cytosol] => Pi [cytosol] + thymidine [cytosol] | several | - | NT5C1B | -
(No10) | 4.56871e-05 prot_Q9NPB1 [extracellular] + pmet_HMR_4056 [cytosol] => Pi [cytosol] + thymidine [cytosol] | several | - | NT5M | -
(No1) | 3.43359e-06 prot_Q9Y5L3 [extracellular] + pmet_HMR_4059 [endoplasmic reticulum] => Pi [endoplasmic reticulum] + UMP [endoplasmic reticulum] | several | - | ENTPD2 | -
(No2) | 3.43359e-06 prot_P49961 [extracellular] + pmet_HMR_4059 [endoplasmic reticulum] => Pi [endoplasmic reticulum] + UMP [endoplasmic reticulum] | several | - | ENTPD1 | -
(No3) | 3.43359e-06 prot_O75355 [extracellular] + pmet_HMR_4059 [endoplasmic reticulum] => Pi [endoplasmic reticulum] + UMP [endoplasmic reticulum] | several | - | ENTPD3 | -
(No4) | 1.16713e-06 prot_Q8WVQ1 [extracellular] + pmet_HMR_4059 [endoplasmic reticulum] => Pi [endoplasmic reticulum] + UMP [endoplasmic reticulum] | several | - | CANT1 | -
(No5) | 7.25268e-08 prot_O75356 [extracellular] + pmet_HMR_4059 [endoplasmic reticulum] => Pi [endoplasmic reticulum] + UMP [endoplasmic reticulum] | several | - | ENTPD5 | -
(No6) | 3.43359e-06 prot_Q5MY95 [extracellular] + pmet_HMR_4059 [endoplasmic reticulum] => Pi [endoplasmic reticulum] + UMP [endoplasmic reticulum] | several | - | ENTPD8 | -
(No7) | 1.16713e-06 prot_Q9Y227 [extracellular] + pmet_HMR_4059 [endoplasmic reticulum] => Pi [endoplasmic reticulum] + UMP [endoplasmic reticulum] | several | - | ENTPD4 | -
(No8) | 1.16713e-06 prot_O75354 [extracellular] + pmet_HMR_4059 [endoplasmic reticulum] => Pi [endoplasmic reticulum] + UMP [endoplasmic reticulum] | several | - | ENTPD6 | -
(No1) | pmet_HMR_4127 [cytosol] + 9.85028e-07 prot_O14638 [extracellular] => glucose-1-phosphate [cytosol] + UMP [cytosol] | several | - | ENPP3 | -
(No2) | pmet_HMR_4127 [cytosol] + 2.86369e-06 prot_O95848 [extracellular] => glucose-1-phosphate [cytosol] + UMP [cytosol] | several | - | NUDT14 | -
(No3) | pmet_HMR_4127 [cytosol] + 9.85028e-07 prot_P22413 [extracellular] => glucose-1-phosphate [cytosol] + UMP [cytosol] | several | - | ENPP1 | -
(No1) | 9.61169e-07 prot_P15309 [extracellular] + pmet_HMR_4177 [cytosol] => cytidine [cytosol] + Pi [cytosol] | several | - | ACP3 | -
(No2) | 9.61169e-07 prot_P49902 [extracellular] + pmet_HMR_4177 [cytosol] => cytidine [cytosol] + Pi [cytosol] | several | - | NT5C2 | -
(No3) | 9.61169e-07 prot_Q9BXI3 [extracellular] + pmet_HMR_4177 [cytosol] => cytidine [cytosol] + Pi [cytosol] | several | - | NT5C1A | -
(No4) | 9.61169e-07 prot_Q9H0P0 [extracellular] + pmet_HMR_4177 [cytosol] => cytidine [cytosol] + Pi [cytosol] | several | - | NT5C3A | -
(No5) | 2.86074e-07 prot_Q8TCD5 [extracellular] + pmet_HMR_4177 [cytosol] => cytidine [cytosol] + Pi [cytosol] | several | - | NT5C | -
(No6) | 9.61169e-07 prot_P21589 [extracellular] + pmet_HMR_4177 [cytosol] => cytidine [cytosol] + Pi [cytosol] | several | - | NT5E | -
(No7) | 9.61169e-07 prot_Q969T7 [extracellular] + pmet_HMR_4177 [cytosol] => cytidine [cytosol] + Pi [cytosol] | several | - | NT5C3B | -
(No8) | 2.86074e-07 prot_Q9NYW8 [extracellular] + pmet_HMR_4177 [cytosol] => cytidine [cytosol] + Pi [cytosol] | several | - | RBAK | -
(No9) | 9.61169e-07 prot_Q96P26 [extracellular] + pmet_HMR_4177 [cytosol] => cytidine [cytosol] + Pi [cytosol] | several | - | NT5C1B | -
(No10) | 2.86074e-07 prot_Q9NPB1 [extracellular] + pmet_HMR_4177 [cytosol] => cytidine [cytosol] + Pi [cytosol] | several | - | NT5M | -
(No1) | pmet_HMR_4182 [cytosol] + 8.68056e-05 prot_O75063 [extracellular] => CMP [cytosol] + GDP [cytosol] | several | - | FAM20B | -
(No2) | pmet_HMR_4182 [cytosol] + 8.68056e-05 prot_Q9HA64 [extracellular] => CMP [cytosol] + GDP [cytosol] | several | - | FN3KRP | -
(No3) | pmet_HMR_4182 [cytosol] + 8.68056e-05 prot_Q5SY16 [extracellular] => CMP [cytosol] + GDP [cytosol] | several | - | NOL9 | -
(No4) | pmet_HMR_4182 [cytosol] + 8.68056e-05 prot_Q9H479 [extracellular] => CMP [cytosol] + GDP [cytosol] | several | - | FN3K | -
(No5) | pmet_HMR_4182 [cytosol] + 8.68056e-05 prot_Q96C11 [extracellular] => CMP [cytosol] + GDP [cytosol] | several | - | FGGY | -
(No1) | 1.98413e-05 prot_Q9NRF8 [extracellular] + pmet_HMR_4194 [cytosol] => ADP [cytosol] + CTP [cytosol] + glutamate [cytosol] + Pi [cytosol] | several | - | CTPS2 | -
(No2) | 1.98413e-05 prot_P17812 [extracellular] + pmet_HMR_4194 [cytosol] => ADP [cytosol] + CTP [cytosol] + glutamate [cytosol] + Pi [cytosol] | several | - | CTPS1 | -
(No1) | 2.35007e-07 prot_P14618 [extracellular] + pmet_HMR_4210 [cytosol] => pyruvate [cytosol] + UTP [cytosol] | several | - | PKM | -
(No2) | 2.35007e-07 prot_P30613 [extracellular] + pmet_HMR_4210 [cytosol] => pyruvate [cytosol] + UTP [cytosol] | several | - | PKLR | -
(No1) | pmet_HMR_4346 [cytosol] + 6.17284e-07 prot_Q16555 [extracellular] => 3-ureidopropionate [cytosol] | several | - | DPYSL2 | -
(No2) | pmet_HMR_4346 [cytosol] + 6.17284e-07 prot_Q14195 [extracellular] => 3-ureidopropionate [cytosol] | several | - | DPYSL3 | -
(No3) | pmet_HMR_4346 [cytosol] + 6.17284e-07 prot_Q14117 [extracellular] => 3-ureidopropionate [cytosol] | several | - | DPYS | -
(No1) | 9.61169e-07 prot_P15309 [extracellular] + pmet_HMR_4484 [mitochondria] => Pi [mitochondria] + thymidine [mitochondria] | several | - | ACP3 | -
(No2) | 9.61169e-07 prot_P49902 [extracellular] + pmet_HMR_4484 [mitochondria] => Pi [mitochondria] + thymidine [mitochondria] | several | - | NT5C2 | -
(No3) | 9.61169e-07 prot_Q9BXI3 [extracellular] + pmet_HMR_4484 [mitochondria] => Pi [mitochondria] + thymidine [mitochondria] | several | - | NT5C1A | -
(No4) | 9.61169e-07 prot_Q9H0P0 [extracellular] + pmet_HMR_4484 [mitochondria] => Pi [mitochondria] + thymidine [mitochondria] | several | - | NT5C3A | -
(No5) | 4.56871e-05 prot_Q8TCD5 [extracellular] + pmet_HMR_4484 [mitochondria] => Pi [mitochondria] + thymidine [mitochondria] | several | - | NT5C | -
(No6) | 9.61169e-07 prot_P21589 [extracellular] + pmet_HMR_4484 [mitochondria] => Pi [mitochondria] + thymidine [mitochondria] | several | - | NT5E | -
(No7) | 9.61169e-07 prot_Q969T7 [extracellular] + pmet_HMR_4484 [mitochondria] => Pi [mitochondria] + thymidine [mitochondria] | several | - | NT5C3B | -
(No8) | 9.61169e-07 prot_Q9NYW8 [extracellular] + pmet_HMR_4484 [mitochondria] => Pi [mitochondria] + thymidine [mitochondria] | several | - | RBAK | -
(No9) | 9.61169e-07 prot_Q96P26 [extracellular] + pmet_HMR_4484 [mitochondria] => Pi [mitochondria] + thymidine [mitochondria] | several | - | NT5C1B | -
(No10) | 4.56871e-05 prot_Q9NPB1 [extracellular] + pmet_HMR_4484 [mitochondria] => Pi [mitochondria] + thymidine [mitochondria] | several | - | NT5M | -
(No1) | 3.38753e-05 prot_P19971 [extracellular] + pmet_HMR_4485 [cytosol] => Pi [cytosol] + thymidine [cytosol] | several | - | TYMP | -
(No2) | 2.52525e-06 prot_P00491 [extracellular] + pmet_HMR_4485 [cytosol] => Pi [cytosol] + thymidine [cytosol] | several | - | PNP | -
(No1) | 9.61169e-07 prot_P15309 [extracellular] + pmet_HMR_4510 [cytosol] => deoxycytidine [cytosol] + Pi [cytosol] | several | - | ACP3 | -
(No2) | 9.61169e-07 prot_P49902 [extracellular] + pmet_HMR_4510 [cytosol] => deoxycytidine [cytosol] + Pi [cytosol] | several | - | NT5C2 | -
(No3) | 9.61169e-07 prot_Q9BXI3 [extracellular] + pmet_HMR_4510 [cytosol] => deoxycytidine [cytosol] + Pi [cytosol] | several | - | NT5C1A | -
(No4) | 9.61169e-07 prot_Q9H0P0 [extracellular] + pmet_HMR_4510 [cytosol] => deoxycytidine [cytosol] + Pi [cytosol] | several | - | NT5C3A | -
(No5) | 2.86074e-07 prot_Q8TCD5 [extracellular] + pmet_HMR_4510 [cytosol] => deoxycytidine [cytosol] + Pi [cytosol] | several | - | NT5C | -
(No6) | 9.61169e-07 prot_P21589 [extracellular] + pmet_HMR_4510 [cytosol] => deoxycytidine [cytosol] + Pi [cytosol] | several | - | NT5E | -
(No7) | 9.61169e-07 prot_Q969T7 [extracellular] + pmet_HMR_4510 [cytosol] => deoxycytidine [cytosol] + Pi [cytosol] | several | - | NT5C3B | -
(No8) | 2.86074e-07 prot_Q9NYW8 [extracellular] + pmet_HMR_4510 [cytosol] => deoxycytidine [cytosol] + Pi [cytosol] | several | - | RBAK | -
(No9) | 9.61169e-07 prot_Q96P26 [extracellular] + pmet_HMR_4510 [cytosol] => deoxycytidine [cytosol] + Pi [cytosol] | several | - | NT5C1B | -
(No10) | 2.86074e-07 prot_Q9NPB1 [extracellular] + pmet_HMR_4510 [cytosol] => deoxycytidine [cytosol] + Pi [cytosol] | several | - | NT5M | -
(No1) | pmet_HMR_4514 [cytosol] + 2.89352e-07 prot_Q9GZX7 [extracellular] => deoxyuridine [cytosol] + NH3 [cytosol] | several | - | AICDA | -
(No2) | pmet_HMR_4514 [cytosol] + 3.76393e-07 prot_P32320 [extracellular] => deoxyuridine [cytosol] + NH3 [cytosol] | several | - | CDA | -
(No1) | 5.78704e-05 prot_Q9GZX7 [extracellular] + pmet_HMR_4580 [cytosol] => NH3 [cytosol] + uridine [cytosol] | several | - | AICDA | -
(No2) | 5.78704e-05 prot_P32320 [extracellular] + pmet_HMR_4580 [cytosol] => NH3 [cytosol] + uridine [cytosol] | several | - | CDA | -
(No3) | pmet_HMR_4580 [cytosol] + 5.78704e-05 prot_Q8WW27 [extracellular] => NH3 [cytosol] + uridine [cytosol] | several | - | APOBEC4 | -
(No1) | 2.86074e-07 prot_Q8TCD5 [extracellular] + pmet_HMR_4642 [cytosol] => deoxyuridine [cytosol] + Pi [cytosol] | several | - | NT5C | -
(No2) | 2.86074e-07 prot_Q9NPB1 [extracellular] + pmet_HMR_4642 [cytosol] => deoxyuridine [cytosol] + Pi [cytosol] | several | - | NT5M | -
(No1) | 4.2735e-07 prot_Q9BY32 [extracellular] + pmet_HMR_4643 [mitochondria] => dUMP [mitochondria] + PPi [mitochondria] | several | - | ITPA | -
(No2) | pmet_HMR_4643 [mitochondria] + 3.0292e-05 prot_P33316 [extracellular] => dUMP [mitochondria] + PPi [mitochondria] | several | - | DUT | -
(No1) | 8.68056e-05 prot_Q9HA47 [extracellular] + pmet_HMR_4676 [cytosol] => CMP [cytosol] + dUDP [cytosol] | several | - | UCK1 | -
(No2) | 8.68056e-05 prot_Q9BZX2 [extracellular] + pmet_HMR_4676 [cytosol] => CMP [cytosol] + dUDP [cytosol] | several | - | UCK2 | -
(No3) | 8.68056e-05 prot_Q9NWZ5 [extracellular] + pmet_HMR_4676 [cytosol] => CMP [cytosol] + dUDP [cytosol] | several | - | UCKL1 | -
(No1) | 8.68056e-05 prot_Q9HA47 [extracellular] + pmet_HMR_5299 [cytosol] => ADP [cytosol] + UMP [cytosol] | several | - | UCK1 | -
(No2) | 8.68056e-05 prot_Q9BZX2 [extracellular] + pmet_HMR_5299 [cytosol] => ADP [cytosol] + UMP [cytosol] | several | - | UCK2 | -
(No3) | 8.68056e-05 prot_Q9NWZ5 [extracellular] + pmet_HMR_5299 [cytosol] => ADP [cytosol] + UMP [cytosol] | several | - | UCKL1 | -
(No1) | 8.68056e-05 prot_Q9HA47 [extracellular] + pmet_HMR_5352 [cytosol] => dUDP [cytosol] + UMP [cytosol] | several | - | UCK1 | -
(No2) | 8.68056e-05 prot_Q9BZX2 [extracellular] + pmet_HMR_5352 [cytosol] => dUDP [cytosol] + UMP [cytosol] | several | - | UCK2 | -
(No3) | 8.68056e-05 prot_Q9NWZ5 [extracellular] + pmet_HMR_5352 [cytosol] => dUDP [cytosol] + UMP [cytosol] | several | - | UCKL1 | -
(No1) | 0.000957854 prot_Q7LG56 [extracellular] + pmet_HMR_6621 [mitochondria] => thioredoxin [mitochondria] + UTP [mitochondria] | several | - | RRM2B | -
(No2) | 0.000957854 prot_P10599 [extracellular] + pmet_HMR_6621 [mitochondria] => thioredoxin [mitochondria] + UTP [mitochondria] | several | - | TXN | -
(No3) | 0.000957854 prot_P23921 [extracellular] + pmet_HMR_6621 [mitochondria] => thioredoxin [mitochondria] + UTP [mitochondria] | several | - | RRM1 | -
(No4) | 0.000957854 prot_P31350 [extracellular] + pmet_HMR_6621 [mitochondria] => thioredoxin [mitochondria] + UTP [mitochondria] | several | - | RRM2 | -
(No1) | 0.000957854 prot_Q7LG56 [extracellular] + pmet_HMR_6622 [nucleus] => dUTP [nucleus] + H2O [nucleus] + oxidized thioredoxin [nucleus] | several | - | RRM2B | -
(No2) | 0.000957854 prot_P10599 [extracellular] + pmet_HMR_6622 [nucleus] => dUTP [nucleus] + H2O [nucleus] + oxidized thioredoxin [nucleus] | several | - | TXN | -
(No3) | 0.000957854 prot_P23921 [extracellular] + pmet_HMR_6622 [nucleus] => dUTP [nucleus] + H2O [nucleus] + oxidized thioredoxin [nucleus] | several | - | RRM1 | -
(No4) | 0.000957854 prot_P31350 [extracellular] + pmet_HMR_6622 [nucleus] => dUTP [nucleus] + H2O [nucleus] + oxidized thioredoxin [nucleus] | several | - | RRM2 | -
(No1) | 2.35007e-07 prot_P14618 [extracellular] + pmet_HMR_6627 [cytosol] => dTTP [cytosol] + pyruvate [cytosol] | several | - | PKM | -
(No2) | 2.35007e-07 prot_P30613 [extracellular] + pmet_HMR_6627 [cytosol] => dTTP [cytosol] + pyruvate [cytosol] | several | - | PKLR | -
(No1) | 8.68056e-05 prot_Q9HA47 [extracellular] + pmet_HMR_4180 [cytosol] => ADP [cytosol] + CMP [cytosol] | several | - | UCK1 | -
(No2) | 8.68056e-05 prot_Q9BZX2 [extracellular] + pmet_HMR_4180 [cytosol] => ADP [cytosol] + CMP [cytosol] | several | - | UCK2 | -
(No3) | 8.68056e-05 prot_Q9NWZ5 [extracellular] + pmet_HMR_4180 [cytosol] => ADP [cytosol] + CMP [cytosol] | several | - | UCKL1 | -
(No1) | pmet_HMR_4185 [cytosol] + 6.31313e-05 prot_O43252 [extracellular] => adenylyl sulfate [cytosol] + PPi [cytosol] | several | - | PAPSS1 | -
(No2) | pmet_HMR_4185 [cytosol] + 6.31313e-05 prot_O95340 [extracellular] => adenylyl sulfate [cytosol] + PPi [cytosol] | several | - | PAPSS2 | -
(No1) | 6.31313e-05 prot_O43252 [extracellular] + pmet_HMR_4186 [cytosol] => ADP [cytosol] + PAPS [cytosol] | several | - | PAPSS1 | -
(No2) | 6.31313e-05 prot_O95340 [extracellular] + pmet_HMR_4186 [cytosol] => ADP [cytosol] + PAPS [cytosol] | several | - | PAPSS2 | -
(No1) | 2.86074e-07 prot_Q8TCD5 [extracellular] + pmet_HMR_6626 [mitochondria] => deoxyuridine [mitochondria] + Pi [mitochondria] | several | - | NT5C | -
(No2) | 2.86074e-07 prot_Q9NPB1 [extracellular] + pmet_HMR_6626 [mitochondria] => deoxyuridine [mitochondria] + Pi [mitochondria] | several | - | NT5M | -
(No1) | pmet_HMR_7160 [cytosol] + 0.00677507 prot_O60673 [extracellular] => DNA [cytosol] + PPi [cytosol] | several | - | REV3L | -
(No2) | pmet_HMR_7160 [cytosol] + 0.00677507 prot_Q14181 [extracellular] => DNA [cytosol] + PPi [cytosol] | several | - | POLA2 | -
(No3) | pmet_HMR_7160 [cytosol] + 0.00677507 prot_O75417 [extracellular] => DNA [cytosol] + PPi [cytosol] | several | - | POLQ | -
(No4) | pmet_HMR_7160 [cytosol] + 0.00677507 prot_P28340 [extracellular] => DNA [cytosol] + PPi [cytosol] | several | - | POLD1 | -
(No5) | pmet_HMR_7160 [cytosol] + 0.00677507 prot_P06746 [extracellular] => DNA [cytosol] + PPi [cytosol] | several | - | POLB | -
(No6) | pmet_HMR_7160 [cytosol] + 0.00677507 prot_Q15054 [extracellular] => DNA [cytosol] + PPi [cytosol] | several | - | POLD3 | -
(No7) | pmet_HMR_7160 [cytosol] + 0.00677507 prot_P56282 [extracellular] => DNA [cytosol] + PPi [cytosol] | several | - | POLE2 | -
(No8) | pmet_HMR_7160 [cytosol] + 0.00677507 prot_Q9UNA4 [extracellular] => DNA [cytosol] + PPi [cytosol] | several | - | POLI | -
(No9) | pmet_HMR_7160 [cytosol] + 0.00677507 prot_P09884 [extracellular] => DNA [cytosol] + PPi [cytosol] | several | - | POLA1 | -
(No10) | pmet_HMR_7160 [cytosol] + 0.00677507 prot_P49005 [extracellular] => DNA [cytosol] + PPi [cytosol] | several | - | POLD2 | -
(No11) | pmet_HMR_7160 [cytosol] + 0.00677507 prot_P40937 [extracellular] => DNA [cytosol] + PPi [cytosol] | several | - | RFC5 | -
(No12) | pmet_HMR_7160 [cytosol] + 0.00154321 prot_Q5XG87 [extracellular] => DNA [cytosol] + PPi [cytosol] | several | - | TENT4A | -
(No13) | pmet_HMR_7160 [cytosol] + 0.00677507 prot_Q9NR33 [extracellular] => DNA [cytosol] + PPi [cytosol] | several | - | POLE4 | -
(No14) | pmet_HMR_7160 [cytosol] + 0.00677507 prot_Q9UBT6 [extracellular] => DNA [cytosol] + PPi [cytosol] | several | - | POLK | -
(No15) | pmet_HMR_7160 [cytosol] + 0.00677507 prot_Q9NP87 [extracellular] => DNA [cytosol] + PPi [cytosol] | several | - | POLM | -
(No16) | pmet_HMR_7160 [cytosol] + 0.00677507 prot_Q7Z5Q5 [extracellular] => DNA [cytosol] + PPi [cytosol] | several | - | POLN | -
(No17) | pmet_HMR_7160 [cytosol] + 0.00677507 prot_Q9BQG0 [extracellular] => DNA [cytosol] + PPi [cytosol] | several | - | MYBBP1A | -
(No18) | pmet_HMR_7160 [cytosol] + 0.00677507 prot_P54098 [extracellular] => DNA [cytosol] + PPi [cytosol] | several | - | POLG | -
(No19) | pmet_HMR_7160 [cytosol] + 0.00677507 prot_Q9NRF9 [extracellular] => DNA [cytosol] + PPi [cytosol] | several | - | POLE3 | -
(No20) | pmet_HMR_7160 [cytosol] + 0.00677507 prot_Q9UGP5 [extracellular] => DNA [cytosol] + PPi [cytosol] | several | - | POLL | -
(No21) | pmet_HMR_7160 [cytosol] + 0.00677507 prot_Q9Y253 [extracellular] => DNA [cytosol] + PPi [cytosol] | several | - | POLH | -
(No22) | pmet_HMR_7160 [cytosol] + 0.00677507 prot_Q9HCU8 [extracellular] => DNA [cytosol] + PPi [cytosol] | several | - | POLD4 | -
(No23) | pmet_HMR_7160 [cytosol] + 0.00677507 prot_Q07864 [extracellular] => DNA [cytosol] + PPi [cytosol] | several | - | POLE | -
(No24) | pmet_HMR_7160 [cytosol] + 0.00677507 prot_Q9UHN1 [extracellular] => DNA [cytosol] + PPi [cytosol] | several | - | POLG2 | -
(No1) | pmet_HMR_7161 [cytosol] + 9.27644e-07 prot_P52435 [extracellular] => PPi [cytosol] + RNA [cytosol] | several | - | POLR2J | -
(No2) | pmet_HMR_7161 [cytosol] + 9.27644e-07 prot_Q9NW08 [extracellular] => PPi [cytosol] + RNA [cytosol] | several | - | POLR3B | -
(No3) | pmet_HMR_7161 [cytosol] + 9.27644e-07 prot_Q6ZS17 [extracellular] => PPi [cytosol] + RNA [cytosol] | several | - | RIPOR1 | -
(No4) | pmet_HMR_7161 [cytosol] + 9.27644e-07 prot_P30876 [extracellular] => PPi [cytosol] + RNA [cytosol] | several | - | POLR2B | -
(No5) | pmet_HMR_7161 [cytosol] + 9.27644e-07 prot_Q9NVU0 [extracellular] => PPi [cytosol] + RNA [cytosol] | several | - | POLR3E | -
(No6) | pmet_HMR_7161 [cytosol] + 9.27644e-07 prot_Q9P1U0 [extracellular] => PPi [cytosol] + RNA [cytosol] | several | - | POLR1H | -
(No7) | pmet_HMR_7161 [cytosol] + 9.27644e-07 prot_O95602 [extracellular] => PPi [cytosol] + RNA [cytosol] | several | - | POLR1A | -
(No8) | pmet_HMR_7161 [cytosol] + 0.0911743 prot_Q5VYS8 [extracellular] => PPi [cytosol] + RNA [cytosol] | several | - | TUT7 | -
(No9) | pmet_HMR_7161 [cytosol] + 0.000515464 prot_P51003 [extracellular] => PPi [cytosol] + RNA [cytosol] | several | - | PAPOLA | -
(No10) | pmet_HMR_7161 [cytosol] + 9.27644e-07 prot_P19388 [extracellular] => PPi [cytosol] + RNA [cytosol] | several | - | POLR2E | -
(No11) | pmet_HMR_7161 [cytosol] + 9.27644e-07 prot_O00411 [extracellular] => PPi [cytosol] + RNA [cytosol] | several | - | POLRMT | -
(No12) | pmet_HMR_7161 [cytosol] + 9.27644e-07 prot_P19387 [extracellular] => PPi [cytosol] + RNA [cytosol] | several | - | POLR2C | -
(No13) | pmet_HMR_7161 [cytosol] + 9.27644e-07 prot_P36954 [extracellular] => PPi [cytosol] + RNA [cytosol] | several | - | POLR2I | -
(No14) | pmet_HMR_7161 [cytosol] + 0.000515464 prot_Q9NVV4 [extracellular] => PPi [cytosol] + RNA [cytosol] | several | - | MTPAP | -
(No15) | pmet_HMR_7161 [cytosol] + 9.27644e-07 prot_O15318 [extracellular] => PPi [cytosol] + RNA [cytosol] | several | - | POLR3G | -
(No16) | pmet_HMR_7161 [cytosol] + 0.000515464 prot_Q9BWT3 [extracellular] => PPi [cytosol] + RNA [cytosol] | several | - | PAPOLG | -
(No17) | pmet_HMR_7161 [cytosol] + 9.27644e-07 prot_Q9BT43 [extracellular] => PPi [cytosol] + RNA [cytosol] | several | - | POLR3GL | -
(No18) | pmet_HMR_7161 [cytosol] + 9.27644e-07 prot_Q9H9Y6 [extracellular] => PPi [cytosol] + RNA [cytosol] | several | - | POLR1B | -
(No19) | pmet_HMR_7161 [cytosol] + 9.27644e-07 prot_Q9H1D9 [extracellular] => PPi [cytosol] + RNA [cytosol] | several | - | POLR3F | -
(No20) | pmet_HMR_7161 [cytosol] + 0.0911743 prot_Q5TAX3 [extracellular] => PPi [cytosol] + RNA [cytosol] | several | - | TUT4 | -
(No21) | pmet_HMR_7161 [cytosol] + 9.27644e-07 prot_Q9GZS1 [extracellular] => PPi [cytosol] + RNA [cytosol] | several | - | POLR1E | -
(No22) | pmet_HMR_7161 [cytosol] + 9.27644e-07 prot_O15514 [extracellular] => PPi [cytosol] + RNA [cytosol] | several | - | POLR2D | -
(No23) | pmet_HMR_7161 [cytosol] + 9.27644e-07 prot_P53803 [extracellular] => PPi [cytosol] + RNA [cytosol] | several | - | POLR2K | -
(No24) | pmet_HMR_7161 [cytosol] + 9.27644e-07 prot_O14802 [extracellular] => PPi [cytosol] + RNA [cytosol] | several | - | POLR3A | -
(No25) | pmet_HMR_7161 [cytosol] + 0.000515464 prot_Q9H6E5 [extracellular] => PPi [cytosol] + RNA [cytosol] | several | - | TUT1 | -
(No26) | pmet_HMR_7161 [cytosol] + 9.27644e-07 prot_Q9Y2Y1 [extracellular] => PPi [cytosol] + RNA [cytosol] | several | - | POLR3K | -
(No27) | pmet_HMR_7161 [cytosol] + 9.27644e-07 prot_P52434 [extracellular] => PPi [cytosol] + RNA [cytosol] | several | - | POLR2H | -
(No28) | pmet_HMR_7161 [cytosol] + 0.000515464 prot_Q6PIY7 [extracellular] => PPi [cytosol] + RNA [cytosol] | several | - | TENT2 | -
(No29) | pmet_HMR_7161 [cytosol] + 9.27644e-07 prot_P62487 [extracellular] => PPi [cytosol] + RNA [cytosol] | several | - | POLR2G | -
(No30) | pmet_HMR_7161 [cytosol] + 9.27644e-07 prot_P05423 [extracellular] => PPi [cytosol] + RNA [cytosol] | several | - | POLR3D | -
(No31) | pmet_HMR_7161 [cytosol] + 9.27644e-07 prot_O15160 [extracellular] => PPi [cytosol] + RNA [cytosol] | several | - | POLR1C | -
(No32) | pmet_HMR_7161 [cytosol] + 9.27644e-07 prot_Q06141 [extracellular] => PPi [cytosol] + RNA [cytosol] | several | - | REG3A | -
(No33) | pmet_HMR_7161 [cytosol] + 9.27644e-07 prot_P62875 [extracellular] => PPi [cytosol] + RNA [cytosol] | several | - | POLR2L | -
(No34) | pmet_HMR_7161 [cytosol] + 4.62963e-07 prot_P15559 [extracellular] => PPi [cytosol] + RNA [cytosol] | several | - | NQO1 | -
(No35) | pmet_HMR_7161 [cytosol] + 0.00784388 prot_P24928 [extracellular] => PPi [cytosol] + RNA [cytosol] | several | - | ENSG00000181222 | -
(No36) | pmet_HMR_7161 [cytosol] + 9.27644e-07 prot_Q9BUI4 [extracellular] => PPi [cytosol] + RNA [cytosol] | several | - | POLR3C | -
(No37) | pmet_HMR_7161 [cytosol] + 0.000515464 prot_Q9NRJ5 [extracellular] => PPi [cytosol] + RNA [cytosol] | several | - | PAPOLB | -
(No1) | pmet_HMR_7163 [cytosol] + 0.00106428 prot_O60671 [extracellular] => 0.3 dAMP [cytosol] + 0.2 dCMP [cytosol] + 0.2 dGMP [cytosol] + 0.3 dTMP [cytosol] | several | - | RAD1 | -
(No2) | pmet_HMR_7163 [cytosol] + 0.00106428 prot_Q99638 [extracellular] => 0.3 dAMP [cytosol] + 0.2 dCMP [cytosol] + 0.2 dGMP [cytosol] + 0.3 dTMP [cytosol] | several | - | RAD9A | -
(No3) | pmet_HMR_7163 [cytosol] + 0.00106428 prot_Q9BQ50 [extracellular] => 0.3 dAMP [cytosol] + 0.2 dCMP [cytosol] + 0.2 dGMP [cytosol] + 0.3 dTMP [cytosol] | several | - | TREX2 | -
(No1) | 0.00106428 prot_O60671 [extracellular] + pmet_HMR_7164 [cytosol] => 0.18 AMP [cytosol] + 0.3 CMP [cytosol] + 0.34 GMP [cytosol] + 0.18 UMP [cytosol] | several | - | RAD1 | -
(No2) | 0.00106428 prot_Q99638 [extracellular] + pmet_HMR_7164 [cytosol] => 0.18 AMP [cytosol] + 0.3 CMP [cytosol] + 0.34 GMP [cytosol] + 0.18 UMP [cytosol] | several | - | RAD9A | -
(No3) | 0.00106428 prot_Q9BQ50 [extracellular] + pmet_HMR_7164 [cytosol] => 0.18 AMP [cytosol] + 0.3 CMP [cytosol] + 0.34 GMP [cytosol] + 0.18 UMP [cytosol] | several | - | TREX2 | -
(No1) | 1.98413e-07 prot_Q13232 [extracellular] + pmet_HMR_7878 [cytosol] => ATP [cytosol] + dIDP [cytosol] | several | - | NME3 | -
(No2) | 1.98413e-07 prot_O00746 [extracellular] + pmet_HMR_7878 [cytosol] => ATP [cytosol] + dIDP [cytosol] | several | - | NME4 | -
(No3) | 1.98413e-07 prot_P56597 [extracellular] + pmet_HMR_7878 [cytosol] => ATP [cytosol] + dIDP [cytosol] | several | - | NME5 | -
(No4) | 1.98413e-07 prot_Q9Y5B8 [extracellular] + pmet_HMR_7878 [cytosol] => ATP [cytosol] + dIDP [cytosol] | several | - | NME7 | -
(No5) | 1.98413e-07 prot_O75414 [extracellular] + pmet_HMR_7878 [cytosol] => ATP [cytosol] + dIDP [cytosol] | several | - | NME6 | -
(No6) | 1.98413e-07 prot_P15531 [extracellular] + pmet_HMR_7878 [cytosol] => ATP [cytosol] + dIDP [cytosol] | several | - | NME1 | -
(No7) | 1.98413e-07 prot_P22392 [extracellular] + pmet_HMR_7878 [cytosol] => ATP [cytosol] + dIDP [cytosol] | several | - | NME2 | -
(No1) | 0.000233427 prot_P27815 [extracellular] + pmet_HMR_8083 [nucleus] => GMP [nucleus] | several | - | PDE4A | -
(No2) | 0.000233427 prot_O60658 [extracellular] + pmet_HMR_8083 [nucleus] => GMP [nucleus] | several | - | PDE8A | -
(No3) | 0.000233427 prot_Q08493 [extracellular] + pmet_HMR_8083 [nucleus] => GMP [nucleus] | several | - | PDE4C | -
(No4) | 0.000126263 prot_Q9Y233 [extracellular] + pmet_HMR_8083 [nucleus] => GMP [nucleus] | several | - | ENSG00000112541 | -
(No5) | 0.000233427 prot_O95263 [extracellular] + pmet_HMR_8083 [nucleus] => GMP [nucleus] | several | - | PDE8B | -
(No6) | 4.16458e-07 prot_P54750 [extracellular] + pmet_HMR_8083 [nucleus] => GMP [nucleus] | several | - | PDE1A | -
(No7) | 4.16458e-07 prot_Q01064 [extracellular] + pmet_HMR_8083 [nucleus] => GMP [nucleus] | several | - | PDE1B | -
(No8) | 0.000126263 prot_Q9HCR9 [extracellular] + pmet_HMR_8083 [nucleus] => GMP [nucleus] | several | - | PDE11A | -
(No9) | 0.000126263 prot_P16499 [extracellular] + pmet_HMR_8083 [nucleus] => GMP [nucleus] | several | - | PDE6A | -
(No10) | 0.000126263 prot_P35913 [extracellular] + pmet_HMR_8083 [nucleus] => GMP [nucleus] | several | - | PDE6B | -
(No11) | 0.000126263 prot_O95998 [extracellular] + pmet_HMR_8083 [nucleus] => GMP [nucleus] | several | - | IL18BP | -
(No12) | 0.000126263 prot_O76074 [extracellular] + pmet_HMR_8083 [nucleus] => GMP [nucleus] | several | - | PDE5A | -
(No13) | 4.16458e-07 prot_Q13370 [extracellular] + pmet_HMR_8083 [nucleus] => GMP [nucleus] | several | - | PDE3B | -
(No14) | 0.000126263 prot_O43924 [extracellular] + pmet_HMR_8083 [nucleus] => GMP [nucleus] | several | - | PDE6D | -
(No15) | 0.000126263 prot_O76083 [extracellular] + pmet_HMR_8083 [nucleus] => GMP [nucleus] | several | - | PDE9A | -
(No16) | 0.000233427 prot_Q9NP56 [extracellular] + pmet_HMR_8083 [nucleus] => GMP [nucleus] | several | - | PDE7B | -
(No17) | 4.16458e-07 prot_Q14432 [extracellular] + pmet_HMR_8083 [nucleus] => GMP [nucleus] | several | - | PDE3A | -
(No18) | 0.000233427 prot_Q07343 [extracellular] + pmet_HMR_8083 [nucleus] => GMP [nucleus] | several | - | PDE4B | -
(No19) | 0.000126263 prot_P18545 [extracellular] + pmet_HMR_8083 [nucleus] => GMP [nucleus] | several | - | PDE6G | -
(No20) | 4.16458e-07 prot_O00408 [extracellular] + pmet_HMR_8083 [nucleus] => GMP [nucleus] | several | - | PDE2A | -
(No21) | 0.000233427 prot_Q13946 [extracellular] + pmet_HMR_8083 [nucleus] => GMP [nucleus] | several | - | PDE7A | -
(No1) | 0.000233427 prot_P27815 [extracellular] + pmet_HMR_8085 [Golgi apparatus] => GMP [Golgi apparatus] | several | - | PDE4A | -
(No2) | 0.000233427 prot_O60658 [extracellular] + pmet_HMR_8085 [Golgi apparatus] => GMP [Golgi apparatus] | several | - | PDE8A | -
(No3) | 0.000233427 prot_Q08493 [extracellular] + pmet_HMR_8085 [Golgi apparatus] => GMP [Golgi apparatus] | several | - | PDE4C | -
(No4) | 0.000126263 prot_Q9Y233 [extracellular] + pmet_HMR_8085 [Golgi apparatus] => GMP [Golgi apparatus] | several | - | ENSG00000112541 | -
(No5) | 0.000233427 prot_O95263 [extracellular] + pmet_HMR_8085 [Golgi apparatus] => GMP [Golgi apparatus] | several | - | PDE8B | -
(No6) | 4.16458e-07 prot_P54750 [extracellular] + pmet_HMR_8085 [Golgi apparatus] => GMP [Golgi apparatus] | several | - | PDE1A | -
(No7) | 4.16458e-07 prot_Q01064 [extracellular] + pmet_HMR_8085 [Golgi apparatus] => GMP [Golgi apparatus] | several | - | PDE1B | -
(No8) | 0.000126263 prot_Q9HCR9 [extracellular] + pmet_HMR_8085 [Golgi apparatus] => GMP [Golgi apparatus] | several | - | PDE11A | -
(No9) | 0.000126263 prot_P16499 [extracellular] + pmet_HMR_8085 [Golgi apparatus] => GMP [Golgi apparatus] | several | - | PDE6A | -
(No10) | 0.000126263 prot_P35913 [extracellular] + pmet_HMR_8085 [Golgi apparatus] => GMP [Golgi apparatus] | several | - | PDE6B | -
(No11) | 0.000126263 prot_O95998 [extracellular] + pmet_HMR_8085 [Golgi apparatus] => GMP [Golgi apparatus] | several | - | IL18BP | -
(No12) | 0.000126263 prot_O76074 [extracellular] + pmet_HMR_8085 [Golgi apparatus] => GMP [Golgi apparatus] | several | - | PDE5A | -
(No13) | 4.16458e-07 prot_Q13370 [extracellular] + pmet_HMR_8085 [Golgi apparatus] => GMP [Golgi apparatus] | several | - | PDE3B | -
(No14) | 0.000126263 prot_O43924 [extracellular] + pmet_HMR_8085 [Golgi apparatus] => GMP [Golgi apparatus] | several | - | PDE6D | -
(No15) | 0.000126263 prot_O76083 [extracellular] + pmet_HMR_8085 [Golgi apparatus] => GMP [Golgi apparatus] | several | - | PDE9A | -
(No16) | 0.000233427 prot_Q9NP56 [extracellular] + pmet_HMR_8085 [Golgi apparatus] => GMP [Golgi apparatus] | several | - | PDE7B | -
(No17) | 4.16458e-07 prot_Q14432 [extracellular] + pmet_HMR_8085 [Golgi apparatus] => GMP [Golgi apparatus] | several | - | PDE3A | -
(No18) | 0.000233427 prot_Q07343 [extracellular] + pmet_HMR_8085 [Golgi apparatus] => GMP [Golgi apparatus] | several | - | PDE4B | -
(No19) | 0.000126263 prot_P18545 [extracellular] + pmet_HMR_8085 [Golgi apparatus] => GMP [Golgi apparatus] | several | - | PDE6G | -
(No20) | 4.16458e-07 prot_O00408 [extracellular] + pmet_HMR_8085 [Golgi apparatus] => GMP [Golgi apparatus] | several | - | PDE2A | -
(No21) | 0.000233427 prot_Q13946 [extracellular] + pmet_HMR_8085 [Golgi apparatus] => GMP [Golgi apparatus] | several | - | PDE7A | -
(No1) | 4.14594e-05 prot_P27815 [extracellular] + pmet_HMR_8087 [Golgi apparatus] => AMP [Golgi apparatus] | several | - | PDE4A | -
(No2) | 4.14594e-05 prot_O60658 [extracellular] + pmet_HMR_8087 [Golgi apparatus] => AMP [Golgi apparatus] | several | - | PDE8A | -
(No3) | 4.14594e-05 prot_Q08493 [extracellular] + pmet_HMR_8087 [Golgi apparatus] => AMP [Golgi apparatus] | several | - | PDE4C | -
(No4) | 4.89908e-07 prot_Q9Y233 [extracellular] + pmet_HMR_8087 [Golgi apparatus] => AMP [Golgi apparatus] | several | - | ENSG00000112541 | -
(No5) | 4.14594e-05 prot_O95263 [extracellular] + pmet_HMR_8087 [Golgi apparatus] => AMP [Golgi apparatus] | several | - | PDE8B | -
(No6) | 4.89908e-07 prot_P54750 [extracellular] + pmet_HMR_8087 [Golgi apparatus] => AMP [Golgi apparatus] | several | - | PDE1A | -
(No7) | 4.89908e-07 prot_Q01064 [extracellular] + pmet_HMR_8087 [Golgi apparatus] => AMP [Golgi apparatus] | several | - | PDE1B | -
(No8) | 4.14594e-05 prot_Q9HCR9 [extracellular] + pmet_HMR_8087 [Golgi apparatus] => AMP [Golgi apparatus] | several | - | PDE11A | -
(No9) | 6.31313e-08 prot_P16499 [extracellular] + pmet_HMR_8087 [Golgi apparatus] => AMP [Golgi apparatus] | several | - | PDE6A | -
(No10) | 6.31313e-08 prot_P35913 [extracellular] + pmet_HMR_8087 [Golgi apparatus] => AMP [Golgi apparatus] | several | - | PDE6B | -
(No11) | 4.14594e-05 prot_O95998 [extracellular] + pmet_HMR_8087 [Golgi apparatus] => AMP [Golgi apparatus] | several | - | IL18BP | -
(No12) | 6.31313e-08 prot_O76074 [extracellular] + pmet_HMR_8087 [Golgi apparatus] => AMP [Golgi apparatus] | several | - | PDE5A | -
(No13) | 4.89908e-07 prot_Q13370 [extracellular] + pmet_HMR_8087 [Golgi apparatus] => AMP [Golgi apparatus] | several | - | PDE3B | -
(No14) | 4.14594e-05 prot_O43924 [extracellular] + pmet_HMR_8087 [Golgi apparatus] => AMP [Golgi apparatus] | several | - | PDE6D | -
(No15) | 6.31313e-08 prot_O76083 [extracellular] + pmet_HMR_8087 [Golgi apparatus] => AMP [Golgi apparatus] | several | - | PDE9A | -
(No16) | 4.14594e-05 prot_Q9NP56 [extracellular] + pmet_HMR_8087 [Golgi apparatus] => AMP [Golgi apparatus] | several | - | PDE7B | -
(No17) | 4.89908e-07 prot_Q14432 [extracellular] + pmet_HMR_8087 [Golgi apparatus] => AMP [Golgi apparatus] | several | - | PDE3A | -
(No18) | 4.14594e-05 prot_Q07343 [extracellular] + pmet_HMR_8087 [Golgi apparatus] => AMP [Golgi apparatus] | several | - | PDE4B | -
(No19) | 6.31313e-08 prot_P18545 [extracellular] + pmet_HMR_8087 [Golgi apparatus] => AMP [Golgi apparatus] | several | - | PDE6G | -
(No20) | 4.89908e-07 prot_O00408 [extracellular] + pmet_HMR_8087 [Golgi apparatus] => AMP [Golgi apparatus] | several | - | PDE2A | -
(No21) | 4.14594e-05 prot_Q13946 [extracellular] + pmet_HMR_8087 [Golgi apparatus] => AMP [Golgi apparatus] | several | - | PDE7A | -
(No1) | 1.9984e-06 prot_Q9UKK9 [extracellular] + pmet_HMR_8443 [cytosol] => AMP [cytosol] + glucose-1-phosphate [cytosol] | several | - | NUDT5 | -
(No2) | 1.29803e-06 prot_Q3LIE5 [extracellular] + pmet_HMR_8443 [cytosol] => AMP [cytosol] + glucose-1-phosphate [cytosol] | several | - | ADPRM | -
(No3) | 3.0525e-05 prot_Q9BW91 [extracellular] + pmet_HMR_8443 [cytosol] => AMP [cytosol] + glucose-1-phosphate [cytosol] | several | - | NUDT9 | -
(No1) | 2.83447e-06 prot_Q9UKK9 [extracellular] + pmet_HMR_8444 [cytosol] => AMP [cytosol] + mannose-1-phosphate [cytosol] | several | - | NUDT5 | -
(No2) | 1.15741e-06 prot_Q3LIE5 [extracellular] + pmet_HMR_8444 [cytosol] => AMP [cytosol] + mannose-1-phosphate [cytosol] | several | - | ADPRM | -
(No3) | 4.62963e-06 prot_Q9BW91 [extracellular] + pmet_HMR_8444 [cytosol] => AMP [cytosol] + mannose-1-phosphate [cytosol] | several | - | NUDT9 | -
(No1) | 8.34168e-06 prot_Q9NNW7 [extracellular] + pmet_HMR_8482 [mitochondria] => NADP+ [mitochondria] + thioredoxin [mitochondria] | several | - | TXNRD2 | -
(No2) | 8.34168e-06 prot_Q86VQ6 [extracellular] + pmet_HMR_8482 [mitochondria] => NADP+ [mitochondria] + thioredoxin [mitochondria] | several | - | TXNRD3 | -
(No3) | 8.34168e-06 prot_Q16881 [extracellular] + pmet_HMR_8482 [mitochondria] => NADP+ [mitochondria] + thioredoxin [mitochondria] | several | - | TXNRD1 | -
(No1) | 1.16713e-06 prot_Q8WVQ1 [extracellular] + pmet_HMR_8485 [Golgi apparatus] => Pi [Golgi apparatus] + UMP [Golgi apparatus] | several | - | CANT1 | -
(No2) | 1.16713e-06 prot_Q9Y227 [extracellular] + pmet_HMR_8485 [Golgi apparatus] => Pi [Golgi apparatus] + UMP [Golgi apparatus] | several | - | ENTPD4 | -
(No3) | 1.16713e-06 prot_O75354 [extracellular] + pmet_HMR_8485 [Golgi apparatus] => Pi [Golgi apparatus] + UMP [Golgi apparatus] | several | - | ENTPD6 | -
(No1) | pmet_HMR_3802 [mitochondria] + 2.13675e-06 prot_P00367 [extracellular] => glutamate [mitochondria] + H2O [mitochondria] + NAD+ [mitochondria] | several | - | GLUD1 | -
(No2) | pmet_HMR_3802 [mitochondria] + 2.13675e-06 prot_P49448 [extracellular] => glutamate [mitochondria] + H2O [mitochondria] + NAD+ [mitochondria] | several | - | GLUD2 | -
(No1) | 7.16846e-07 prot_P00367 [extracellular] + pmet_HMR_3804 [mitochondria] => glutamate [mitochondria] + H2O [mitochondria] + NADP+ [mitochondria] | several | - | GLUD1 | -
(No2) | 7.16846e-07 prot_P49448 [extracellular] + pmet_HMR_3804 [mitochondria] => glutamate [mitochondria] + H2O [mitochondria] + NADP+ [mitochondria] | several | - | GLUD2 | -
(No1) | pmet_HMR_3813 [cytosol] + 8.05153e-06 prot_P04424 [extracellular] => argininosuccinate [cytosol] | several | - | ASL | -
(No2) | pmet_HMR_3813 [cytosol] + 8.05153e-06 prot_O75575 [extracellular] => argininosuccinate [cytosol] | several | - | CRCP | -
(No1) | pmet_HMR_3829 [cytosol] + 8.62664e-07 prot_P17174 [extracellular] => glutamate [cytosol] + OAA [cytosol] | several | - | GOT1 | -
(No2) | pmet_HMR_3829 [cytosol] + 2.24739e-07 prot_Q8NHS2 [extracellular] => glutamate [cytosol] + OAA [cytosol] | several | - | GOT1L1 | -
(No1) | pmet_HMR_3862 [mitochondria] + 8.70777e-05 prot_Q7L266 [extracellular] => aspartate [mitochondria] + NH3 [mitochondria] | several | - | ASRGL1 | -
(No2) | pmet_HMR_3862 [mitochondria] + 7.50751e-06 prot_Q86U10 [extracellular] => aspartate [mitochondria] + NH3 [mitochondria] | several | - | ASPG | -
(No1) | pmet_HMR_3890 [cytosol] + 5.27093e-06 prot_P15104 [extracellular] => ADP [cytosol] + glutamine [cytosol] + Pi [cytosol] | several | - | GLUL | -
(No2) | pmet_HMR_3890 [cytosol] + 5.27093e-06 prot_Q5TDP6 [extracellular] => ADP [cytosol] + glutamine [cytosol] + Pi [cytosol] | several | - | LGSN | -
(No1) | 8.70777e-05 prot_Q7L266 [extracellular] + pmet_HMR_4172 [cytosol] => aspartate [cytosol] + NH3 [cytosol] | several | - | ASRGL1 | -
(No2) | 7.50751e-06 prot_Q86U10 [extracellular] + pmet_HMR_4172 [cytosol] => aspartate [cytosol] + NH3 [cytosol] | several | - | ASPG | -
(No1) | pmet_HMR_4197 [mitochondria] + 9.57854e-06 prot_Q8N5Z0 [extracellular] => 2-oxoglutaramate [mitochondria] + alanine [mitochondria] | several | - | AADAT | -
(No2) | pmet_HMR_4197 [mitochondria] + 9.57854e-06 prot_Q6YP21 [extracellular] => 2-oxoglutaramate [mitochondria] + alanine [mitochondria] | several | - | KYAT3 | -
(No1) | 6.31313e-07 prot_P00505 [extracellular] + pmet_HMR_6780 [mitochondria] => 4-hydroxyphenylpyruvate [mitochondria] + glutamate [mitochondria] | several | - | GOT2 | -
(No2) | pmet_HMR_6780 [mitochondria] + 3.34672e-06 prot_P17735 [extracellular] => 4-hydroxyphenylpyruvate [mitochondria] + glutamate [mitochondria] | several | - | TAT | -
(No1) | pmet_HMR_6969 [cytosol] + 2.39464e-06 prot_P45381 [extracellular] => acetate [cytosol] + asparagine [cytosol] | several | - | ASPA | -
(No2) | pmet_HMR_6969 [cytosol] + 9.16758e-05 prot_Q96HD9 [extracellular] => acetate [cytosol] + asparagine [cytosol] | several | - | ACY3 | -
(No1) | 2.39464e-06 prot_P45381 [extracellular] + pmet_HMR_8628 [cytosol] => acetate [cytosol] + aspartate [cytosol] | several | - | ASPA | -
(No2) | 9.16758e-05 prot_Q96HD9 [extracellular] + pmet_HMR_8628 [cytosol] => acetate [cytosol] + aspartate [cytosol] | several | - | ACY3 | -
(No1) | pmet_HMR_3816 [cytosol] + 2.45387e-07 prot_P78540 [extracellular] => ornithine [cytosol] + urea [cytosol] | several | - | ARG2 | -
(No2) | pmet_HMR_3816 [cytosol] + 2.45387e-07 prot_P05089 [extracellular] => ornithine [cytosol] + urea [cytosol] | several | - | ARG1 | -
(No1) | pmet_HMR_3833 [cytosol] + 3.75375e-06 prot_Q53H96 [extracellular] => NADP+ [cytosol] + proline [cytosol] | several | - | PYCR3 | -
(No2) | pmet_HMR_3833 [cytosol] + 3.75375e-06 prot_Q96C36 [extracellular] => NADP+ [cytosol] + proline [cytosol] | several | - | PYCR2 | -
(No3) | pmet_HMR_3833 [cytosol] + 3.75375e-06 prot_P32322 [extracellular] => NADP+ [cytosol] + proline [cytosol] | several | - | PYCR1 | -

Subsystem: Transport